AGORA2 Streptococcus pneumoniae 2081074: Drug metabolism
Organism: Streptococcus pneumoniae 2081074
5 reactions and 4 genes.

1. Chloramphenicol Microbiota nitroreduction (CAP_NR)
   Chloramphenicol + H+ + NADPH ⇌ H2O + NADP+ + Nitrosochloramphenicol  (cytosol)
   Genes: 914137.3.824.peg

2. Clonazepam Microbiota nitroreduction (CZP_NR)
   Clonazepam + 3 H+ + 3 NADPH ⇌ 7-Aminoclonazepam + 2 H2O + 3 NADP+  (cytosol)
   Genes: 914137.3.824.peg

3. Cytidine Deaminase (Gemcitabine) (DFDCYTDD)
   Gemcitabine + H2O + H+ → 2,2-Difluorodeoxyuridine + Ammonium  (cytosol)
   Genes: 914137.3.1458.peg or 914137.3.496.peg

4. B-Galactosidase (Lactulose), Extracellular (GALASE_LACTLe)
   H2O + Lactulose → D-Fructose + D-Galactose  (extracellular space)
   Genes: 914137.3.850_8.peg

5. Nitrazepam Microbiota nitroreduction (NZP_NR)
   3 H+ + 3 NADPH + Nitrazepam, Benzalin, Neozepam ⇌ 7-Amino Nitrozepam + 2 H2O + 3 NADP+  (cytosol)
   Genes: 914137.3.824.peg